146 (SBRG/bigg_models), a genome-scale metabolic model of an organism or community that the file does not name: subsystems with one or two reactions

Alternate Carbon metabolism
- 2,4-Dihydroxyhept-2-enedioate → Succinic semialdehyde + Pyruvate in the cytosol. 2,4-dihydroxyhept-2-ene-1,7-dioic acid aldolase (EC 4.1.2, 4.1.2.52), encoded by ECSE_4624 and ECSE_2507.

Transport Outer Membrane
- H+ [periplasm] + Salmochelin-S4-Fe-III [extracellular] → H+ [cytosol] + Salmochelin-S4-Fe-III [periplasm]. Salmochelin S4 Fe III transport via ton system extracellular, encoded by (ECSE_0649 or ECSE_2422) and (ECSE_1301 and ECSE_3289 and ECSE_3290).

Histidine metabolism
- Urocanate + H2O → 4-Imidazolone-5-propanoate in the cytosol. UROCANH, no gene assigned. Closed in the default model.

Translation
- Uracil + 2 H+ + alpha-D-Ribose 5-phosphate → H2O + Pseudouridine 5-phosphate in the cytosol. Pseudouridylate synthase, encoded by ECSE_2880.

Tyrosine metabolism
- 2-Oxohept-3-ene-1,7-dioate + H2O → 2,4-Dihydroxyhept-2-enedioate in the cytosol. 2-oxo-hept-3-ene-1,7-dioate hydratase (EC 4.2.1.-), encoded by ECSE_4625.

Tryptophan metabolism
- L-Tryptophan + 2-Oxoglutarate ⇌ L-Glutamate + Indolepyruvate in the cytosol. Tryptophan transaminase (EC 2.6.1.27), encoded by ECSE_4347 or ECSE_4347.

Phenylalanine Metabolism
- Phenylacetyl-CoA + O2 + H2 → 1,2-Dihydroxy-1,2-dihydrophenylacetyl-CoA in the cytosol. Phenylacetyl-CoA oxygenase/reductase, encoded by ECSE_1475 and ECSE_1477 and ECSE_1474 and ECSE_1476 and ECSE_1473.

purine metabolism
- dAMP + ATP ⇌ dADP + ADP in the cytosol. DAMPK, encoded by ECSE_0499.

Lipopolysaccharide Biosynthesis Recycling
- 1' Phosphoethanolamin lipidIVa + periplasmic lipid A binding protein → 1' Phosphoethanolamin lipidIVa in the periplasm. Phosphoethanolamine lipid IVa transport via vector periplasm to extracellular, encoded by (ECSE_3485 and ECSE_4567 and ECSE_4568) or (ECSE_3485 and ECSE_4567 and ECSE_4568 and ECSE_3483).
- 1' Phosphoethanolamin lipidIVa [periplasm] → 1' Phosphoethanolamin lipidIVa [extracellular] + periplasmic lipid A binding protein [periplasm]. Phosphoethanolamine lipid IVa transport via vector periplasm to extracellular, encoded by ECSE_0055 and ECSE_0710.